Vitamin A metabolism in Salmonella enterica subsp enterica serovar Agona str 42 E 09
Subsystem of AGORA2 Salmonella enterica subsp enterica serovar Agona str 42 E 09, a genome-scale metabolic model of Salmonella enterica subsp enterica serovar Agona str 42 E 09, version 2.01. It holds 4 reactions and 8 genes.

1. Retinol Dehydrogenase (All-Trans) (RDH1), EC 1.1.1.1, 1.1.1.105
   NAD+ + All-trans-Retinol <=> H+ + NADH + All-trans-Retinal  (cytosol)
   Genes: SA42_RS12145 or WP_000864936.1 or WP_000152567.1 or SA42_RS15620 or SA42_RS16320

2. Retinol Isomerase (11-Cis) (RETI1), EC 5.2.1.7
   All-trans-Retinol <=> 11-cis-retinol  (cytosol)
   Genes: WP_001216339.1

3. Long-Chain-Alcohol O-Fatty-Acyltransferase (HMR_6671), EC 2.3.1.75, 2.3.1.76, 2.3.1.135
   Palmitoyl-CoA (n-C16:0CoA) + 11-cis-retinol <=> 11-Cis-Retinyl-Palmitate + CoA  (cytosol)
   Genes: SA42_RS13170 or WP_000086692.1

4. Acyl-CoA:retinol O-acyltransferase (RTNLAT)
   Acyl coenzyme A + All-trans-Retinol <=> Retinyl Ester + CoA + H+  (cytosol)
   Genes: WP_000086692.1 or SA42_RS13170

Genes: SA42_RS13170, WP_000086692.1, SA42_RS12145, WP_000864936.1, WP_000152567.1, SA42_RS15620, SA42_RS16320, WP_001216339.1